One subsystem of Aliivibrio_sp_A23_bc67_testmultiplegenomes (TheMEMOLab/SalmonMicrobialGenomeAtlas_SMGA), a genome-scale metabolic model of an organism or community that the file does not name: 12 reactions and 9 genes.
The model file names no subsystems; reactions are grouped by the subsystem or pathway that their identifiers have in BiGG, VMH, KEGG or MetaCyc, so a group may be only a fragment of its pathway.

- H2O + NAD+ + D-Erythrose 4-phosphate => 2 H+ + NADH + 4-Phospho-D-erythronate in the cytosol. D erythrose 4 phosphate NAD plus oxidoreductase (EC 1.2.1.72), encoded by Aliivibrio_sp._A23_bc67__testmultiplegenomes.RAST.CDS.2604.
- NAD+ + 4-Phospho-D-erythronate <=> H+ + NADH + 2-Oxo-3-hydroxy-4-phosphobutanoate in the cytosol. 4 phospho D erythronate NAD plus 2 oxidoreductase (EC 1.1.1.290), encoded by Aliivibrio_sp._A23_bc67__testmultiplegenomes.RAST.CDS.1106.
- 2-Oxoglutarate + O-Phospho-4-hydroxy-L-threonine <=> L-Glutamate + 2-Oxo-3-hydroxy-4-phosphobutanoate in the cytosol. O Phospho 4 hydroxy L threonine 2 oxoglutarate aminotransferase (EC 2.6.1.52), encoded by Aliivibrio_sp._A23_bc67__testmultiplegenomes.RAST.CDS.2118.
- ATP + Pyridoxine => H+ + ADP + Pyridoxine 5'-phosphate in the cytosol. ATP pyridoxine 5 phosphotransferase (EC 2.7.1.-, 2.7.1.35), encoded by Aliivibrio_sp._A23_bc67__testmultiplegenomes.RAST.CDS.742.
- O2 + Pyridoxine 5'-phosphate => Hydrogen peroxide + Pyridoxal 5'-phosphate in the cytosol. Pyridoxine 5 phosphate oxygen oxidoreductase (EC 1.4.3.5), encoded by Aliivibrio_sp._A23_bc67__testmultiplegenomes.RAST.CDS.3664.
- H2O + Pyridoxal 5'-phosphate => Phosphate + Pyridoxal in the cytosol. pyridoxal 5 phosphate phosphohydrolase (EC 3.1.3.74), encoded by Aliivibrio_sp._A23_bc67__testmultiplegenomes.RAST.CDS.331.
- ATP + Pyridoxal => H+ + ADP + Pyridoxal 5'-phosphate in the cytosol. ATP pyridoxal 5 phosphotransferase (EC 2.7.1.35), encoded by Aliivibrio_sp._A23_bc67__testmultiplegenomes.RAST.CDS.742.
- ATP + Pyridoxamine => H+ + ADP + Pyridoxamine 5'-phosphate in the cytosol. ATP pyridoxal 5 phosphotransferase (EC 2.7.1.35), encoded by Aliivibrio_sp._A23_bc67__testmultiplegenomes.RAST.CDS.742.
- H2O + O2 + Pyridoxamine 5'-phosphate => Hydrogen peroxide + Ammonium + Pyridoxal 5'-phosphate in the cytosol. Pyridoxamine 5 phosphate oxygen oxidoreductase deaminating (EC 1.4.3.5), encoded by Aliivibrio_sp._A23_bc67__testmultiplegenomes.RAST.CDS.3664.
- H2O + O-Phospho-4-hydroxy-L-threonine => Phosphate + 4-Hydroxy-L-threonine in the cytosol. O Phospho 4 hydroxy L threonine phospho lyase adding water (EC 4.2.3.1), encoded by Aliivibrio_sp._A23_bc67__testmultiplegenomes.RAST.CDS.683.
- NAD+ + O-Phospho-4-hydroxy-L-threonine <=> H+ + NADH + amopbut_L in the cytosol. NAD dependent threonine 4 phosphate dehydrogenase (EC 1.1.1.262), encoded by Aliivibrio_sp._A23_bc67__testmultiplegenomes.RAST.CDS.2768.
- 1-deoxy-D-xylulose 5-phosphate + 3a2opp => 2 H2O + H+ + Phosphate + Pyridoxine 5'-phosphate in the cytosol. pyridoxine 5 phosphate synthase (EC 2.6.99.2), encoded by Aliivibrio_sp._A23_bc67__testmultiplegenomes.RAST.CDS.714.

Genes: Aliivibrio_sp._A23_bc67__testmultiplegenomes.RAST.CDS.331, Aliivibrio_sp._A23_bc67__testmultiplegenomes.RAST.CDS.742, Aliivibrio_sp._A23_bc67__testmultiplegenomes.RAST.CDS.3664, Aliivibrio_sp._A23_bc67__testmultiplegenomes.RAST.CDS.2604, Aliivibrio_sp._A23_bc67__testmultiplegenomes.RAST.CDS.1106, Aliivibrio_sp._A23_bc67__testmultiplegenomes.RAST.CDS.2118, Aliivibrio_sp._A23_bc67__testmultiplegenomes.RAST.CDS.683, Aliivibrio_sp._A23_bc67__testmultiplegenomes.RAST.CDS.2768, Aliivibrio_sp._A23_bc67__testmultiplegenomes.RAST.CDS.714

Subsystem: Vitamin B6 metabolism